Inorganic Ion Transport and Metabolism in Maricaulis maris MCS10
Subsystem of KBase model GCF_000014745.1, a genome-scale metabolic model of Maricaulis maris MCS10. It holds 5 reactions and 9 genes.
The model file names no subsystems; reactions are grouped by the subsystem or pathway that their identifiers have in BiGG, VMH, KEGG or MetaCyc, so a group may be only a fragment of its pathway.

reaction | equation | compartment | EC | gene rule | PMID
rxn05625_c0: nitrite transport in via proton symport, reversible | H+ [extracellular space] + Nitrite [extracellular space] <=> H+ [cytosol] + Nitrite [cytosol] | several | - | MMAR10_RS13965 and MMAR10_RS13960 | -
rxn05516_c0: Cadmium-translocating P-type ATPase | H2O [cytosol] + ATP [cytosol] + Cd2+ [cytosol] => ADP [cytosol] + Phosphate [cytosol] + H+ [cytosol] + Cd2+ [extracellular space] | several | 3.6.3.3, 3.6.3.46, 3.A.3.-.- | MMAR10_RS06020 and MMAR10_RS00945 | -
rxn05145_c0: phosphate-transporting ATPase | H2O [cytosol] + ATP [cytosol] + Phosphate [extracellular space] <=> ADP [cytosol] + 2 Phosphate [cytosol] + H+ [cytosol] | several | 3.6.3.27, 3.A.1.7.-, 7.3.2.1 | MMAR10_RS02470 and MMAR10_RS02040 and MMAR10_RS02480 and MMAR10_RS02475 and MMAR10_RS01815 | -
rxn05195_c0: ATP phosphohydrolase (ferric-ion-transporting) | H2O [cytosol] + ATP [cytosol] + fe3 [extracellular space] => ADP [cytosol] + Phosphate [cytosol] + H+ [cytosol] + fe3 [cytosol] | several | 3.6.3.30, 7.2.2.e | - | -
rxn10343_c0: Mercury (Hg+2) ABC transporter | H2O [cytosol] + ATP [cytosol] + Hg2+ [cytosol] => ADP [cytosol] + Phosphate [cytosol] + H+ [cytosol] + Hg2+ [extracellular space] | several | - | MMAR10_RS06020 and MMAR10_RS00945 | -

Genes: MMAR10_RS13965, MMAR10_RS13960, MMAR10_RS06020, MMAR10_RS00945, MMAR10_RS02470, MMAR10_RS02040, MMAR10_RS02480, MMAR10_RS02475, MMAR10_RS01815